Cardiolipin Biosynthesis CL(a-13:0/a-21:0/18:2(9Z,11Z)/a-25:0) (SMP0044616, PW045520)

Organism: Homo sapiens
Category: Disease

Summary:
Cardiolipin (CL) is an important component of the inner mitochondrial membrane where it constitutes about 20% of the total lipid composition. It is essential for the optimal function of numerous enzymes that are involved in mitochondrial energy metabolism. (Wikipedia) Cardiolipin biosynthesis occurs mainly in the mitochondria, but there also exists an alternative synthesis route for CDP-diacylglycerol that takes place in the endoplasmic reticulum. This second route may supplement this pathway. All membrane-localized enzymes are coloured dark green in the image. First, dihydroxyacetone phosphate (or glycerone phosphate) from glycolysis is used by the cytosolic enzyme glycerol-3-phosphate dehydrogenase [NAD(+)] to synthesize sn-glycerol 3-phosphate. Second, the mitochondrial outer membrane enzyme glycerol-3-phosphate acyltransferase esterifies an acyl-group to the sn-1 position of sn-glycerol 3-phosphate to form 1-acyl-sn-glycerol 3-phosphate (lysophosphatidic acid or LPA). Third, the enzyme 1-acyl-sn-glycerol-3-phosphate acyltransferase converts LPA into phosphatidic acid (PA or 1,2-diacyl-sn-glycerol 3-phosphate) by esterifying an acyl-group to the sn-2 position of the glycerol backbone. PA is then transferred to the inner mitochondrial membrane to continue cardiolipin synthesis. Fourth, magnesium-dependent phosphatidate cytidylyltransferase catalyzes the conversion of PA into CDP-diacylglycerol. Fifth, CDP-diacylglycerol--glycerol-3-phosphate 3-phosphatidyltransferase synthesizes phosphatidylglycerophosphate (PGP). Sixth, phosphatidylglycerophosphatase and protein-tyrosine phosphatase dephosphorylates PGP to form phosphatidylglycerol (PG). Last, cardiolipin synthase catalyzes the synthesis of cardiolipin by transferring a phosphatidyl group from a second CDP-diacylglycerol to PG. It requires a divalent metal cation cofactor. Newly synthesized cardiolipins undergo remodeling, a process carried out by the enzyme tafazzin. A mutated tafazzin gene disrupts this post-synthetic remodeling and causes Barth syndrome (BTHS), an X-linked human disease (PMID: 16973164). BTHS patients seem to lack acyl specificity and consequently, many potential cardiolipin species can exist (PMID: 16226238).

Reactions and transport:
1. NADH + Dihydroxyacetone phosphate + Hydrogen Ion => NAD + Glycerol 3-phosphate; enzyme: Glycerol-3-phosphate dehydrogenase [NAD(+)], cytoplasmic (GPD1)
2. Anteisotridecanoyl-CoA + Glycerol 3-phosphate => Coenzyme A + LPA(a-13:0/0:0); enzyme: Glycerol-3-phosphate acyltransferase 1, mitochondrial (GPAM)
3. Anteisoheneicosanoyl-CoA + LPA(a-13:0/0:0) => Coenzyme A + PA(a-13:0/a-21:0); enzyme: 1-acyl-sn-glycerol-3-phosphate acyltransferase epsilon (AGPAT5)
4. Cytidine triphosphate + PA(a-13:0/a-21:0) => CDP-DG(a-13:0/a-21:0) + Pyrophosphate; enzyme: Phosphatidate cytidylyltransferase 2 (CDS2); EC 2.7.7.41
5. CDP-DG(a-13:0/a-21:0) + Glycerol 3-phosphate => Cytidine monophosphate + PGP(a-13:0/a-21:0); enzyme: CDP-diacylglycerol--glycerol-3-phosphate 3-phosphatidyltransferase, mitochondrial (PGS1); EC 2.7.8.5
6. PGP(a-13:0/a-21:0) + Water => PG(a-13:0/a-21:0) + Phosphate; enzyme: Phosphatidylglycerophosphatase and protein-tyrosine phosphatase 1 (PTPMT1)
7. CDP-DG(18:2(9Z,11Z)/a-25:0) + PG(a-13:0/a-21:0) => Cytidine monophosphate + CL(a-13:0/a-21:0/18:2(9Z,11Z)/a-25:0); enzyme: Cardiolipin synthase (CRLS1)

Linked pathways:
Glycolysis via Dihydroxyacetone phosphate

Proteins:
Phosphatidate cytidylyltransferase 2 (CDS2, O95674); Cardiolipin synthase (CRLS1, Q9UJA2); CDP-diacylglycerol--glycerol-3-phosphate 3-phosphatidyltransferase, mitochondrial (PGS1, Q32NB8); Glycerol-3-phosphate acyltransferase 1, mitochondrial (GPAM, Q9HCL2); Glycerol-3-phosphate dehydrogenase [NAD(+)], cytoplasmic (GPD1, P21695); Phosphatidylglycerophosphatase and protein-tyrosine phosphatase 1 (PTPMT1, Q8WUK0); 1-acyl-sn-glycerol-3-phosphate acyltransferase epsilon (AGPAT5, Q9NUQ2)

Metabolites:
Anteisoheneicosanoyl-CoA; Anteisotridecanoyl-CoA; CDP-DG(18:2(9Z,11Z)/a-25:0); CDP-DG(a-13:0/a-21:0); CL(a-13:0/a-21:0/18:2(9Z,11Z)/a-25:0); Coenzyme A; Cytidine monophosphate; Cytidine triphosphate; Dihydroxyacetone phosphate; Glycerol 3-phosphate; Hydrogen Ion; LPA(a-13:0/0:0); NAD; NADH; PA(a-13:0/a-21:0); PG(a-13:0/a-21:0); PGP(a-13:0/a-21:0); Phosphate; Pyrophosphate; Water

References:
PMID 16678169, PMID 21173190, PMID 22409430, PMID 18238778, PMID 16460752, PMID 24549054, PMID 7772607, PMID 14702039, PMID 17974005